One subsystem of AGORA2 Salmonella enterica subsp enterica serovar Agona str 17 H 06, a genome-scale metabolic model of Salmonella enterica subsp enterica serovar Agona str 17 H 06, version 2.01: 6 reactions and 14 genes.

- proton + Oxaloacetate -> Carbon dioxide + Pyruvate in the cytosol. Oxaloacetate Decarboxylase (EC 1.1.1.38, 1.1.1.40, 4.1.1.-, 4.1.1.3), encoded by SA17_RS05700 or SA17_RS27045 or SA17_RS26365.
- ATP + proton + Propionate -> Propinol adenylate + Diphosphate in the cytosol. Propanoate:CoA ligase (AMP-forming) irreversible, encoded by SA17_RS25295 or WP_000083877.1.
- Propinol adenylate + Coenzyme A <-> AMP + proton + Propanoyl-CoA in the cytosol. Propinol Adenylate:Coa Ligase (AMP-Forming) Ec:6.2.1.17 Ec:6.2.1.1, encoded by SA17_RS25295 or WP_000083877.1.
- ATP + D-glycerate -> 3-Phospho-D-glycerate + ADP + proton in the cytosol. ATP:(R)-Glycerate 3-Phosphotransferase Ec:2.7.1.31, encoded by (SA17_RS07750 or WP_000706331.1 or SA17_RS17825 or WP_000706487.1 or SA17_RS12995 or WP_000706369.1) or (SA17_RS09840 or SA17_RS13270).
- Isocitrate + Nicotinamide adenine dinucleotide phosphate <-> oxalatosuccinate(3-) + proton + Nicotinamide adenine dinucleotide phosphate - reduced in the cytosol. Isocitrate:NADP+ Oxidoreductase (Decarboxylating) Ec:1.1.1.42, encoded by SA17_RS20510.
- oxalatosuccinate(3-) + proton -> 2-Oxoglutarate + Carbon dioxide in the cytosol. Oxalosuccinate:NADP+ Oxidoreductase (Decarboxylating) Ec:1.1.1.42, encoded by SA17_RS20510.

Subsystem: Unassigned